AGORA2 Streptococcus pneumoniae 2072047: Vitamin B12 metabolism
Organism: Streptococcus pneumoniae 2072047
10 reactions.

- ATP + Cobinamide + H+ <-> Adenosyl cobinamide + triphosphate(5-) in the cytosol. Cobinamide adenyltransferase (EC 2.5.1.17), no gene assigned.
- Adenosyl cobinamide + ATP -> Adenosyl cobinamide phosphate + ADP + H+ in the cytosol. Adenosyl cobinamide kinase (EC 2.7.1.156), no gene assigned.
- Adenosyl cobinamide phosphate + GTP + H+ -> Adenosine-GDP-cobinamide + Diphosphate in the cytosol. Adenosyl cobinamide phosphate guanyltransferase (EC 2.7.1.156), no gene assigned.
- Adenosine-GDP-cobinamide + N1-(alpha-D-ribosyl)-5,6-dimethylbenzimidazole -> Adenosylcobalamin + GMP + H+ in the cytosol. Adenosylcobalamin 5-phosphate synthase (EC 3.1.3.73), no gene assigned.
- 2 S-Adenosyl-L-methionine + Coproporphyrinogen III -> 2 CO2 + 2 5-Deoxyadenosine + 2 L-methionine + Protoporphyrinogen IX in the cytosol. Oxygen Independent coproporphyrinogen-III oxidase (EC 1.3.99.22), no gene assigned.
- 3 Fumarate + Protoporphyrinogen IX -> Protoporphyrin + 3 Succinate in the cytosol. protoporphyrinogen oxidase (anaerobic) (EC 1.3.3.4), no gene assigned.
- N1-(5-Phospho-alpha-D-ribosyl)-5,6-dimethylbenzimidazole + H2O -> phosphate + N1-(alpha-D-ribosyl)-5,6-dimethylbenzimidazole in the cytosol. alpha-ribazole 5-phosphate phosphatase (EC 3.1.3.-), no gene assigned.
- 2 S-Adenosyl-L-methionine + Uroporphyrinogen III -> 2 S-Adenosyl-L-homocysteine + dihydrosirohydrochlorin + H+ in the cytosol. uroporphyrinogen methyltransferase (EC 2.1.1.107), no gene assigned.
- dihydrosirohydrochlorin + NAD+ -> H+ + NADH + sirohydrochlorin in the cytosol. sirohydrochlorin dehydrogenase (NAD) (EC 1.3.1.76, 2.1.1.107), no gene assigned.
- Fe2+ + sirohydrochlorin -> 3 H+ + Siroheme in the cytosol. sirohydrochlorin ferrochelatase (EC 2.1.1.107, 1.3.1.76, 4.99.1.4), no gene assigned.